Leukotriene metabolism in Homo sapiens (part 1 of 2)
Subsystem of blankName (QuantitativeBiology/ai-hackathon-humangem), a genome-scale metabolic model of Homo sapiens. It holds 170 reactions and 199 genes.

1. MAR01084, EC 2.3.2.2
   H+ + leukotriene C4 → 5-L-gamma-glutamyl + LTD4  (extracellular)
   Genes: GGT5 or GGT1 or GGTLC2 or GGT7 or GGTLC1 or GGT6
   Evidence: PMID 6122208
   Rhea 31564, 31563; MetaNetX MNXR113275

2. MAR01085, EC 3.4.13.19
   H2O + LTD4 → glycine + leukotriene E4  (extracellular)
   Genes: DPEP1 or DPEP3 or DPEP2
   Evidence: PMID 3563417, 6293969
   Rhea 48616; KEGG R05055; MetaNetX MNXR109294

3. MAR01088, EC 2.3.1.-
   CoA + H+ + N-acetyl-LTE4 ⇌ acetyl-CoA + leukotriene E4  (cytosol)
   Genes: ZDHHC6 or HHAT or LPCAT2 or NAT14 or SH3GLB1 or ZDHHC8 or PNPLA3 or NAA10 or PORCN or ZDHHC15 or PLA2G15 or ZDHHC2 or YKT6 or NAT9 or NAA40 or LPCAT3 or NAA50 or NAA60 or LPGAT1 or MBOAT7 or PLAAT2 or NAT10 or ZDHHC4 or ESCO1 or MBOAT2 or NAT8 or LPCAT1 or ZDHHC7 or ZDHHC5 or ZDHHC1 or ZDHHC12 or ZDHHC3 or ZDHHC19 or NAT16 or ZDHHC16 or ESCO2 or MBOAT1 or LCLAT1 or NAA20 or ZDHHC24 or ZDHHC14 or ZDHHC21 or LPCAT4 or ZDHHC13 or ZDHHC22 or MBOAT4 or ZDHHC20 or DGAT2L6 or ZDHHC23 or SATL1 or ZDHHC17 or ZDHHC9 or ZDHHC11 or GLYATL3 or ZDHHC18 or ZDHHC11B or NAA80
   Evidence: PMID 9870464, 9755286, 10833489, 9526099
   MetaNetX MNXR103657

4. MAR01087
   H+ + leukotriene E4 → 11-trans-LTE4  (cytosol)

5. MAR01091, EC 2.3.1.-
   CoA + H+ + N-acetyl-LTE4 ⇌ acetyl-CoA + leukotriene E4  (nucleus)
   Genes: ZDHHC6 or HHAT or LPCAT2 or NAT14 or SH3GLB1 or ZDHHC8 or PNPLA3 or NAA10 or PORCN or ZDHHC15 or PLA2G15 or ZDHHC2 or YKT6 or NAT9 or NAA40 or LPCAT3 or NAA50 or NAA60 or LPGAT1 or MBOAT7 or PLAAT2 or NAT10 or ZDHHC4 or ESCO1 or MBOAT2 or NAT8 or LPCAT1 or ZDHHC7 or ZDHHC5 or ZDHHC1 or ZDHHC12 or ZDHHC3 or ZDHHC19 or NAT16 or ZDHHC16 or ESCO2 or MBOAT1 or LCLAT1 or NAA20 or ZDHHC24 or ZDHHC14 or ZDHHC21 or LPCAT4 or ZDHHC13 or ZDHHC22 or MBOAT4 or ZDHHC20 or DGAT2L6 or ZDHHC23 or SATL1 or ZDHHC17 or ZDHHC9 or ZDHHC11 or GLYATL3 or ZDHHC18 or ZDHHC11B or NAA80
   Evidence: PMID 9870464, 9755286, 10833489, 9526099
   MetaNetX MNXR103657

6. MAR01093, EC 1.13.11.31, 1.13.11.34
   5,6-epoxytetraene + H2O + NADP+ ⇌ H+ + leukotriene A4 + NADPH + O2  (cytosol)
   Genes: ALOX5 or ALOX12
   Evidence: PMID 10224163, 9870464, 11323741
   MetaNetX MNXR103781

7. (7E,9E,11Z,14Z)-(5S,6S)-5,6-Epoxyicosa-7,9,11,14-tetraenoate hydrolase (MAR01080), EC 3.3.2.6, 3.4.11.6
   H2O + leukotriene A4 → leukotriene B4  (cytosol)
   Genes: LTA4H or RNPEP
   Evidence: PMID 6490615, 2995393
   Rhea 22325, 22324; KEGG R03057; MetaNetX MNXR107919

8. MAR01100, EC 1.1.1.184
   leukotriene B4 + NAD+ → 12-keto-LTB4 + H+ + NADH  (cytosol)
   Genes: DHRS4 or CBR1 or CBR3
   Evidence: PMID 9862787, 11368003, 9799565
   KEGG R03863; MetaNetX MNXR103764, MNXR108484

9. MAR01107, EC 1.14.13.30
   12-keto-LTB4 + H+ + NADPH + O2 → 12-oxo-20-hydroxy-LTB4 + H2O + NADP+  (cytosol)
   Genes: CYP4F11 or CYP4F22 or CYP4F2 or CYP4F8 or CYP4F3
   Evidence: PMID 9799565, 9862787, 11368003
   MetaNetX MNXR103772

10. MAR01109, EC 1.14.13.30
   12-oxo-20-hydroxy-LTB4 + H+ + NADPH + O2 → 12-oxo-20-dihydroxy-LTB4 + H2O + NADP+  (cytosol)
   Genes: CYP4F11 or CYP4F22 or CYP4F2 or CYP4F8 or CYP4F3
   Evidence: PMID 9799565, 9862787, 11368003
   MetaNetX MNXR103773

11. MAR01111, EC 1.14.13.30
   12-oxo-20-dihydroxy-LTB4 + H+ + NADPH + O2 → 12-oxo-20-trihydroxy-LTB4 + H2O + NADP+  (cytosol)
   Genes: CYP4F11 or CYP4F22 or CYP4F2 or CYP4F8 or CYP4F3
   Evidence: PMID 9799565, 9862787, 11368003
   MetaNetX MNXR103774

12. MAR01114
   12-oxo-20-carboxy-LTB4 + H+ + H2O ⇌ 12-oxo-20-trihydroxy-LTB4  (cytosol)
   Evidence: PMID 9799565, 9862787, 11368003
   MetaNetX MNXR103776

13. MAR01113
   12,20-dioxo-LTB4 + H2O ⇌ 12-oxo-20-dihydroxy-LTB4  (cytosol)
   Evidence: PMID 9799565, 9862787, 11368003
   MetaNetX MNXR103775

14. MAR01119, EC 2.5.1.18
   12-keto-LTB4 + GSH ⇌ 12-oxo-c-LTB3  (cytosol)
   Genes: MGST1 or GSTO2 or GSTP1 or MGST2 or GSTZ1 or GSTT2B or GSTM1 or GSTM5 or GSTM3 or MGST3 or PTGES or GSTO1 or HPGDS or GSTM4 or GSTA4 or GSTA3 or GSTA5 or GSTK1 or GSTM2 or GSTA1 or GSTA2
   Evidence: PMID 8244977
   MetaNetX MNXR103551

15. MAR01123, EC 1.1.1.184
   10,11-dihydro-12R-hydroxy-LTC4 + NADP+ ⇌ 12-oxo-c-LTB3 + H+ + NADPH  (cytosol)
   Genes: DHRS4 or CBR1 or CBR3
   Evidence: PMID 8244977
   MetaNetX MNXR103552

16. MAR01228, EC 1.3.1.-
   12-keto-LTB4 + H+ + NADH → 10,11-dihydro-12-oxo-LTB4 + NAD+  (cytosol)
   Genes: PTGR1 or HSD17B12 or TECRL
   Evidence: PMID 9862787, 8244977
   MetaNetX MNXR103897

17. MAR01231, EC 1.1.1.184
   10,11-dihydro-12-oxo-LTB4 + H+ + NADPH → 10,11-dihydro-LTB4 + NADP+  (cytosol)
   Genes: DHRS4 or CBR1 or CBR3
   Evidence: PMID 9862787, 8244977
   MetaNetX MNXR103900

18. MAR01234, EC 1.14.13.30
   10,11-dihydro-LTB4 + H+ + NADPH + O2 → 20-OH-10,11-dihydro-LTB4 + H2O + NADP+  (cytosol)
   Genes: CYP4F11 or CYP4F22 or CYP4F2 or CYP4F8 or CYP4F3
   Evidence: PMID 9862787, 8244977
   MetaNetX MNXR103902

19. MAR01236, EC 1.14.13.30
   20-OH-10,11-dihydro-LTB4 + H+ + NADPH + O2 → 10,11-dihydro-20-dihydroxy-LTB4 + H2O + NADP+  (cytosol)
   Genes: CYP4F11 or CYP4F22 or CYP4F2 or CYP4F8 or CYP4F3
   Evidence: PMID 9862787, 8244977
   MetaNetX MNXR103904

20. MAR01238, EC 1.14.13.30
   10,11-dihydro-20-dihydroxy-LTB4 + H+ + NADPH + O2 → 10,11-dihydro-20-trihydroxy-LTB4 + H2O + NADP+  (cytosol)
   Genes: CYP4F11 or CYP4F22 or CYP4F2 or CYP4F8 or CYP4F3
   Evidence: PMID 9862787, 8244977
   MetaNetX MNXR103903

21. MAR01241
   10,11-dihydro-20-trihydroxy-LTB4 ⇌ 20-COOH-10,11-dihydro-LTB4 + H+ + H2O  (cytosol)
   MetaNetX MNXR103905

22. MAR01244, EC 1.1.1.184
   20-COOH-10,11-dihydro-LTB4 + NADP+ → 20-COOH-LTB4 + H+ + NADPH  (cytosol)
   Genes: DHRS4 or CBR1 or CBR3
   Evidence: PMID 9862787, 8847485
   MetaNetX MNXR103987

23. MAR01132, EC 1.2.1.3
   20-COOH-LTB4 + 2 H+ + NADH ⇌ 20-oxo-LTB4 + H2O + NAD+  (cytosol)
   Genes: ALDH3A2 or ALDH2 or ALDH1B1 or ALDH9A1 or ALDH7A1
   Evidence: PMID 9799565, 9862787, 11368003
   MetaNetX MNXR103766

24. MAR01129, EC 1.1.1.1
   20-OH-LTB4 + NAD+ ⇌ 20-oxo-LTB4 + H+ + NADH  (cytosol)
   Genes: ADHFE1 or ADH6 or ADH1A or ADH7 or ADH1B or ADH5 or ADH4 or ADH1C
   Evidence: PMID 9862787, 11368003, 9799565
   MetaNetX MNXR103765

25. MAR01248, EC 6.2.1.3
   20-COOH-LTB4 + ATP + CoA → 20-CoA-20-oxo-LTB4 + AMP + PPi  (cytosol)
   Genes: ACSL4 or ACSBG1 or ACSL3 or ACSBG2 or SLC27A2 or ACSL1 or ACSL6 or ACSL5
   Evidence: PMID 9784915
   MetaNetX MNXR103965

26. MAR01263, EC 6.2.1.3
   10,11-dihydro-LTB4 + ATP + CoA → 10,11-dihydro-LTB4-CoA + AMP + PPi  (cytosol)
   Genes: ACSL4 or ACSBG1 or ACSL3 or ACSBG2 or SLC27A2 or ACSL1 or ACSL6 or ACSL5
   Evidence: PMID 9784915
   MetaNetX MNXR103910

27. MAR01285
   10,11-dihydro-12-epi-LTB4 ⇌ 10,11-dihydro-LTB4  (cytosol)
   Evidence: PMID 9862787, 8244977
   MetaNetX MNXR103899

28. MAR01280, EC 1.1.1.184
   10,11-dihydro-12-epi-LTB4 + NADP+ ⇌ 10,11-dihydro-12-oxo-LTB4 + H+ + NADPH  (cytosol)
   Genes: DHRS4 or CBR1 or CBR3

29. (6Z,8E,10E,14Z)-(5S,12R)-5,12-dihydroxyicosa-6,8,10,14-tetraenoate,[reduced NADPH---hemoprotein reductase]:oxygen oxidoreductase (20-hydroxylating) (MAR01126), EC 1.14.13.30
   H+ + leukotriene B4 + NADPH + O2 → 20-OH-LTB4 + H2O + NADP+  (cytosol)
   Genes: CYP4F11 or CYP4F22 or CYP4F2 or CYP4F8 or CYP4F3
   Rhea 22176; KEGG R03866; MetaNetX MNXR108486

30. (6Z,8E,10E,14Z)-(5S,12R)-5,12-dihydroxyicosa-6,8,10,14-tetraenoate,[reduced NADPH---hemoprotein reductase]:oxygen oxidoreductase (20-hydroxylating) (MAR01137), EC 1.14.13.30
   20-OH-LTB4 + H+ + NADPH + O2 → 20-dihydroxy-LTB4 + H2O + NADP+  (cytosol)
   Genes: CYP4F11 or CYP4F22 or CYP4F2 or CYP4F8 or CYP4F3
   Evidence: PMID 9799565, 9862787, 11368003
   Rhea 22176; KEGG R03866; MetaNetX MNXR103768

31. MAR01139, EC 1.14.13.30
   20-dihydroxy-LTB4 + H+ + NADPH + O2 → 20-trihydroxy-LTB4 + H2O + NADP+  (cytosol)
   Genes: CYP4F11 or CYP4F22 or CYP4F2 or CYP4F8 or CYP4F3
   Evidence: PMID 9799565, 9862787, 11368003
   MetaNetX MNXR103769

32. (7E,9E,11Z,14Z)-(5S,6S)-5,6-Epoxyicosa-7,9,11,14-tetraenoate:glutathione leukotriene-transferase (epoxide-ring-opening) (MAR01081), EC 4.4.1.20
   GSH + leukotriene A4 → leukotriene C4  (cytosol)
   Genes: LTC4S
   Evidence: PMID 8052639, 7937884
   Rhea 17619, 17617; KEGG R03059; MetaNetX MNXR101248

33. leukotriene-C4 hydrolase (MAR04796), EC 2.3.2.2
   H2O + leukotriene C4 → glutamate + LTD4  (cytosol)
   Genes: GGT5 or GGT1 or GGTLC2 or GGT7 or GGT6 or GGTLC3
   Evidence: PMID 1968061
   Rhea 31563; KEGG R09875; MetaNetX MNXR100134, MNXR108487

34. MAR01092
   H2O + leukotriene A4 → 12-epi-LTB4  (cytosol)

35. MAR01096, EC 1.13.11.31, 1.13.11.34
   H+ + leukotriene A4 + NADPH + O2 → 5,6-epoxytetraene + H2O + NADP+  (nucleus)
   Genes: ALOX5 or ALOX12
   Evidence: PMID 10224163, 9870464, 11323741
   MetaNetX MNXR103781

36. MAR01098, EC 1.1.1.-
   13,14-dihydro-15-oxo-lipoxin A4 + NADP+ ⇌ 15-oxo-lipoxin A4 + H+ + NADPH  (cytosol)
   Genes: HSD17B14 or HSD3B7 or DHRS2 or HTATIP2 or RDH10 or MDH1B or RDH12 or CBR4 or CTBP1 or RDH13 or BDH2 or HSD11B1L or SDR9C7 or SDR16C5 or HSD11B2 or SDR42E2 or SDR42E1 or WWOX or AKR1C1 or ADH5 or AKR1B10 or HSD17B11 or AKR1C4 or HSD17B8 or AKR1B15 or RDH14
   Evidence: PMID 10837478
   MetaNetX MNXR103587

37. MAR01097, EC 1.1.1.141
   15-oxo-lipoxin A4 + H+ + NADH ⇌ lipoxin A4 + NAD+  (cytosol)
   Genes: HPGD

38. MAR01099, EC 1.1.1.141
   13,14-dihydro-15-oxo-lipoxin A4 + H+ + NADPH ⇌ 13,14-dihydro-lipoxin A4 + NADP+  (cytosol)
   Genes: HPGD

39. MAR01101, EC 1.1.1.184
   leukotriene B4 + NAD+ → 12-keto-LTB4 + H+ + NADH  (mitochondria)
   Genes: DHRS4 or CBR1 or CBR3
   Evidence: PMID 9862787, 11368003, 9799565
   KEGG R03863; MetaNetX MNXR103764, MNXR108484

40. MAR01120, EC 2.5.1.18
   12-keto-LTB4 + GSH ⇌ 12-oxo-c-LTB3  (mitochondria)
   Genes: MGST1 or GSTO2 or GSTP1 or MGST2 or GSTZ1 or GSTT2B or GSTM1 or GSTM5 or GSTM3 or MGST3 or PTGES or GSTO1 or HPGDS or GSTM4 or GSTA4 or GSTA3 or GSTA5 or GSTK1 or GSTM2 or GSTA1 or GSTA2
   Evidence: PMID 8244977
   MetaNetX MNXR103551

41. MAR01124, EC 1.1.1.184
   10,11-dihydro-12R-hydroxy-LTC4 + NADP+ ⇌ 12-oxo-c-LTB3 + H+ + NADPH  (mitochondria)
   Genes: DHRS4 or CBR1 or CBR3
   Evidence: PMID 8244977
   MetaNetX MNXR103552

42. MAR01229, EC 1.3.1.-
   12-keto-LTB4 + H+ + NADH → 10,11-dihydro-12-oxo-LTB4 + NAD+  (mitochondria)
   Genes: PTGR1 or HSD17B12 or TECRL
   Evidence: PMID 9862787, 8244977
   MetaNetX MNXR103898

43. MAR01232, EC 1.1.1.184
   10,11-dihydro-12-oxo-LTB4 + H+ + NADPH → 10,11-dihydro-LTB4 + NADP+  (mitochondria)
   Genes: DHRS4 or CBR1 or CBR3
   Evidence: PMID 9862787, 8244977
   MetaNetX MNXR103901

44. MAR01264, EC 6.2.1.3
   10,11-dihydro-LTB4 + ATP + CoA → 10,11-dihydro-LTB4-CoA + AMP + PPi  (mitochondria)
   Genes: ACSL4 or ACSBG1 or ACSL3 or ACSBG2 or SLC27A2 or ACSL1 or ACSL6 or ACSL5
   Evidence: PMID 9784915
   MetaNetX MNXR103911

45. MAR01270, EC 1.3.3.6
   10,11-dihydro-LTB4-CoA + O2 → 5(S),12(R)-dihydroxy-eicosa-2,8-trans-6,14-cis-tetraenoyl-CoA + H2O2  (mitochondria)
   Genes: ACOX3 or ACOX1
   Evidence: PMID 11368003, 9862787
   MetaNetX MNXR103909

46. MAR01272, EC 4.2.1.17
   5(S),12(R)-dihydroxy-eicosa-2,8-trans-6,14-cis-tetraenoyl-CoA + H2O → 3(S),5(S),12(R)-trihydroxy-eicosa-8-trans-6,14-cis-trienoyl-CoA  (mitochondria)
   Genes: HADHA
   Evidence: PMID 11368003, 9862787
   MetaNetX MNXR103912

47. MAR01274, EC 1.1.1.35, 1.1.1.211
   3(S),5(S),12(R)-trihydroxy-eicosa-8-trans-6,14-cis-trienoyl-CoA + NAD+ → 3-oxo-5(S),12(R)-dihydroxy-eicosa-8-trans-6,14-cis-trienoyl-CoA + H+ + NADH  (mitochondria)
   Genes: HSD17B10 and HADHA and HADH
   Evidence: PMID 11368003, 9862787
   MetaNetX MNXR103913

48. MAR01276, EC 2.3.1.16, 1.1.1.211
   3-oxo-5(S),12(R)-dihydroxy-eicosa-8-trans-6,14-cis-trienoyl-CoA + CoA → 3(S),10(R)-OH-octadeca-6-trans-4,12-cis-trienoyl-CoA + acetyl-CoA  (mitochondria)
   Genes: HADHA and HADHB and ACAA2
   Evidence: PMID 9862787, 11368003
   MetaNetX MNXR103907

49. MAR01278, EC 3.1.2.2
   3(S),10(R)-OH-octadeca-6-trans-4,12-cis-trienoyl-CoA + H2O → 3(S),10(R)-OH-octadeca-6-trans-4,12-cis-trienoate + CoA + H+  (mitochondria)
   Genes: ACOT7 or ACOT2 or BAAT or ACOT4 or ACOT1 or ACOT6
   Evidence: PMID 11673457
   MetaNetX MNXR103908

50. MAR01281, EC 1.1.1.184
   10,11-dihydro-12-epi-LTB4 + NADP+ ⇌ 10,11-dihydro-12-oxo-LTB4 + H+ + NADPH  (mitochondria)
   Genes: DHRS4 or CBR1 or CBR3

51. MAR01102, EC 1.1.1.184
   leukotriene B4 + NADP+ → 12-keto-LTB4 + H+ + NADPH  (mitochondria)
   Genes: DHRS4 or CBR1 or CBR3
   Evidence: PMID 7929234, 1326548
   KEGG R03864; MetaNetX MNXR103916, MNXR108485

52. MAR01103, EC 1.1.1.184
   leukotriene B4 + NAD+ → 12-keto-LTB4 + H+ + NADH  (endoplasmic reticulum)
   Genes: DHRS4 or CBR1 or CBR3
   Evidence: PMID 9862787, 11368003, 9799565
   KEGG R03863; MetaNetX MNXR103764, MNXR108484

53. MAR01108, EC 1.14.13.30
   12-keto-LTB4 + H+ + NADPH + O2 → 12-oxo-20-hydroxy-LTB4 + H2O + NADP+  (endoplasmic reticulum)
   Genes: CYP4F11 or CYP4F22 or CYP4F2 or CYP4F8 or CYP4F3
   Evidence: PMID 9799565, 9862787, 11368003
   MetaNetX MNXR103772

54. MAR01110, EC 1.14.13.30
   12-oxo-20-hydroxy-LTB4 + H+ + NADPH + O2 → 12-oxo-20-dihydroxy-LTB4 + H2O + NADP+  (endoplasmic reticulum)
   Genes: CYP4F11 or CYP4F22 or CYP4F2 or CYP4F8 or CYP4F3
   Evidence: PMID 9799565, 9862787, 11368003
   MetaNetX MNXR103773

55. MAR01112, EC 1.14.13.30
   12-oxo-20-dihydroxy-LTB4 + H+ + NADPH + O2 → 12-oxo-20-trihydroxy-LTB4 + H2O + NADP+  (endoplasmic reticulum)
   Genes: CYP4F11 or CYP4F22 or CYP4F2 or CYP4F8 or CYP4F3
   Evidence: PMID 9799565, 9862787, 11368003
   MetaNetX MNXR103774

56. MAR01115
   12-oxo-20-carboxy-LTB4 + H+ + H2O ⇌ 12-oxo-20-trihydroxy-LTB4  (endoplasmic reticulum)
   Evidence: PMID 9799565, 9862787, 11368003

57. MAR01121, EC 2.5.1.18
   12-keto-LTB4 + GSH ⇌ 12-oxo-c-LTB3  (endoplasmic reticulum)
   Genes: MGST1 or GSTO2 or GSTP1 or MGST2 or GSTZ1 or GSTT2B or GSTM1 or GSTM5 or GSTM3 or MGST3 or PTGES or GSTO1 or HPGDS or GSTM4 or GSTA4 or GSTA3 or GSTA5 or GSTK1 or GSTM2 or GSTA1 or GSTA2
   Evidence: PMID 8244977
   MetaNetX MNXR103551

58. MAR01105, EC 1.1.1.184
   leukotriene B4 + NADP+ → 12-keto-LTB4 + H+ + NADPH  (peroxisome)
   Genes: DHRS4 or CBR1 or CBR3
   Evidence: PMID 7929234, 1326548
   KEGG R03864; MetaNetX MNXR103916, MNXR108485

59. MAR01122, EC 2.5.1.18
   12-keto-LTB4 + GSH ⇌ 12-oxo-c-LTB3  (peroxisome)
   Genes: MGST1 or GSTO2 or GSTP1 or MGST2 or GSTZ1 or GSTT2B or GSTM1 or GSTM5 or GSTM3 or MGST3 or PTGES or GSTO1 or HPGDS or GSTM4 or GSTA4 or GSTA3 or GSTA5 or GSTK1 or GSTM2 or GSTA1 or GSTA2
   Evidence: PMID 8244977
   MetaNetX MNXR103551

60. MAR01125, EC 1.1.1.184
   10,11-dihydro-12R-hydroxy-LTC4 + NADP+ ⇌ 12-oxo-c-LTB3 + H+ + NADPH  (peroxisome)
   Genes: DHRS4 or CBR1 or CBR3
   Evidence: PMID 8244977
   MetaNetX MNXR103552

61. MAR01230, EC 1.3.1.-
   12-keto-LTB4 + H+ + NADH → 10,11-dihydro-12-oxo-LTB4 + NAD+  (peroxisome)
   Genes: PTGR1 or HSD17B12 or TECRL
   Evidence: PMID 9862787, 8244977
   MetaNetX MNXR103898

62. MAR01233, EC 1.1.1.184
   10,11-dihydro-12-oxo-LTB4 + H+ + NADPH → 10,11-dihydro-LTB4 + NADP+  (peroxisome)
   Genes: DHRS4 or CBR1 or CBR3
   Evidence: PMID 9862787, 8244977
   MetaNetX MNXR103901

63. MAR01266, EC 6.2.1.3
   10,11-dihydro-LTB4 + ATP + CoA → 10,11-dihydro-LTB4-CoA + AMP + PPi  (peroxisome)
   Genes: ACSL4 or ACSBG1 or ACSL3 or ACSBG2 or SLC27A2 or ACSL1 or ACSL6 or ACSL5
   Evidence: PMID 9784915
   MetaNetX MNXR103911

64. MAR01271, EC 1.3.3.6
   10,11-dihydro-LTB4-CoA + FAD → 5(S),12(R)-dihydroxy-eicosa-2,8-trans-6,14-cis-tetraenoyl-CoA + FADH2  (peroxisome)
   Genes: ACOX3 or ACOX1
   Evidence: PMID 11368003, 9862787
   MetaNetX MNXR103909

65. MAR01273, EC 4.2.1.17
   5(S),12(R)-dihydroxy-eicosa-2,8-trans-6,14-cis-tetraenoyl-CoA + H2O → 3(S),5(S),12(R)-trihydroxy-eicosa-8-trans-6,14-cis-trienoyl-CoA  (peroxisome)
   Genes: HADHA and EHHADH and ECI1 and ECI2
   Evidence: PMID 11368003, 9862787
   MetaNetX MNXR103912

66. MAR01275, EC 1.1.1.35, 1.1.1.211
   3(S),5(S),12(R)-trihydroxy-eicosa-8-trans-6,14-cis-trienoyl-CoA + NAD+ → 3-oxo-5(S),12(R)-dihydroxy-eicosa-8-trans-6,14-cis-trienoyl-CoA + H+ + NADH  (peroxisome)
   Genes: ACAA1 and EHHADH and HSD17B4
   Evidence: PMID 11368003, 9862787
   MetaNetX MNXR103913

67. MAR01277, EC 2.3.1.16
   3-oxo-5(S),12(R)-dihydroxy-eicosa-8-trans-6,14-cis-trienoyl-CoA + CoA → 3(S),10(R)-OH-octadeca-6-trans-4,12-cis-trienoyl-CoA + acetyl-CoA  (peroxisome)
   Genes: ACAA1 and MYO5B
   Evidence: PMID 9862787, 11368003
   MetaNetX MNXR103907

68. MAR01279, EC 3.1.2.2
   3(S),10(R)-OH-octadeca-6-trans-4,12-cis-trienoyl-CoA + H2O → 3(S),10(R)-OH-octadeca-6-trans-4,12-cis-trienoate + CoA + H+  (peroxisome)
   Genes: ACOT7 or ACOT2 or BAAT or ACOT4 or ACOT1 or ACOT6
   Evidence: PMID 11673457
   MetaNetX MNXR103908

69. MAR01282, EC 1.1.1.184
   10,11-dihydro-12-epi-LTB4 + NADP+ ⇌ 10,11-dihydro-12-oxo-LTB4 + H+ + NADPH  (peroxisome)
   Genes: DHRS4 or CBR1 or CBR3

70. MAR01106, EC 1.1.1.184
   leukotriene B4 + NAD+ → 12-keto-LTB4 + H+ + NADH  (peroxisome)
   Genes: DHRS4 or CBR1 or CBR3
   Evidence: PMID 9862787, 11368003, 9799565
   KEGG R03863; MetaNetX MNXR103764, MNXR108484

71. MAR01116, EC 1.1.1.184
   12-oxo-10,11-dihydro-20-COOH-LTB4 + NADP+ ⇌ 12-oxo-20-carboxy-LTB4 + H+ + NADPH  (cytosol)
   Genes: DHRS4 or CBR1 or CBR3
   Evidence: PMID 8244977, 9862787
   MetaNetX MNXR103986

72. MAR01117, EC 1.1.1.184
   12-oxo-10,11-dihydro-20-COOH-LTB4 + NADP+ ⇌ 12-oxo-20-carboxy-LTB4 + H+ + NADPH  (endoplasmic reticulum)
   Genes: DHRS4 or CBR1 or CBR3
   Evidence: PMID 8244977, 9862787
   MetaNetX MNXR103986

73. (6Z,8E,10E,14Z)-(5S,12R)-5,12-dihydroxyicosa-6,8,10,14-tetraenoate,[reduced NADPH---hemoprotein reductase]:oxygen oxidoreductase (20-hydroxylating) (MAR01127), EC 1.14.13.30
   H+ + leukotriene B4 + NADPH + O2 → 20-OH-LTB4 + H2O + NADP+  (mitochondria)
   Genes: CYP4F11 or CYP4F22 or CYP4F2 or CYP4F8 or CYP4F3
   Rhea 22176; KEGG R03866; MetaNetX MNXR108486

74. MAR01130, EC 1.1.1.1
   20-OH-LTB4 + NAD+ ⇌ 20-oxo-LTB4 + H+ + NADH  (mitochondria)
   Genes: ADHFE1 or ADH6 or ADH1A or ADH7 or ADH1B or ADH5 or ADH4 or ADH1C
   Evidence: PMID 9862787, 11368003, 9799565
   MetaNetX MNXR103765

75. MAR01133, EC 1.2.1.3
   20-COOH-LTB4 + 2 H+ + NADH ⇌ 20-oxo-LTB4 + H2O + NAD+  (mitochondria)
   Genes: ALDH3A2 or ALDH2 or ALDH1B1 or ALDH9A1 or ALDH7A1
   Evidence: PMID 9799565, 9862787, 11368003
   MetaNetX MNXR103766

76. (6Z,8E,10E,14Z)-(5S,12R)-5,12-dihydroxyicosa-6,8,10,14-tetraenoate,[reduced NADPH---hemoprotein reductase]:oxygen oxidoreductase (20-hydroxylating) (MAR01128), EC 1.14.13.30
   H+ + leukotriene B4 + NADPH + O2 → 20-OH-LTB4 + H2O + NADP+  (endoplasmic reticulum)
   Genes: CYP4F11 or CYP4F22 or CYP4F2 or CYP4F8 or CYP4F3
   Rhea 22176; KEGG R03866; MetaNetX MNXR108486

77. MAR01131, EC 1.1.1.1
   20-OH-LTB4 + NAD+ ⇌ 20-oxo-LTB4 + H+ + NADH  (endoplasmic reticulum)
   Genes: ADHFE1 or ADH6 or ADH1A or ADH7 or ADH1B or ADH5 or ADH4 or ADH1C
   Evidence: PMID 9862787, 11368003, 9799565
   MetaNetX MNXR103765

78. MAR01134, EC 1.2.1.3
   20-COOH-LTB4 + 2 H+ + NADH ⇌ 20-oxo-LTB4 + H2O + NAD+  (endoplasmic reticulum)
   Genes: ALDH3A2 or ALDH2 or ALDH1B1 or ALDH9A1 or ALDH7A1
   Evidence: PMID 9799565, 9862787, 11368003
   MetaNetX MNXR103766

79. MAR01136
   20-dihydroxy-LTB4 ⇌ 20-oxo-LTB4 + H2O  (endoplasmic reticulum)
   Evidence: PMID 9799565, 9862787, 11368003
   MetaNetX MNXR103771

80. (6Z,8E,10E,14Z)-(5S,12R)-5,12-dihydroxyicosa-6,8,10,14-tetraenoate,[reduced NADPH---hemoprotein reductase]:oxygen oxidoreductase (20-hydroxylating) (MAR01138), EC 1.14.13.30
   20-OH-LTB4 + H+ + NADPH + O2 → 20-dihydroxy-LTB4 + H2O + NADP+  (endoplasmic reticulum)
   Genes: CYP4F11 or CYP4F22 or CYP4F2 or CYP4F8 or CYP4F3
   Evidence: PMID 9799565, 9862787, 11368003
   Rhea 22176; KEGG R03866; MetaNetX MNXR103768

81. MAR01140, EC 1.14.13.30
   20-dihydroxy-LTB4 + H+ + NADPH + O2 → 20-trihydroxy-LTB4 + H2O + NADP+  (endoplasmic reticulum)
   Genes: CYP4F11 or CYP4F22 or CYP4F2 or CYP4F8 or CYP4F3
   Evidence: PMID 9799565, 9862787, 11368003
   MetaNetX MNXR103769

82. MAR01142
   20-COOH-LTB4 + H+ + H2O ⇌ 20-trihydroxy-LTB4  (endoplasmic reticulum)
   Evidence: PMID 9799565, 9862787, 11368003
   MetaNetX MNXR103770

83. MAR01146, EC 1.1.1.184
   5-oxo-6-trans-LTB4 + H+ + NADPH ⇌ 6-trans-LTB4 + NADP+  (cytosol)
   Genes: DHRS4 or CBR1 or CBR3
   Evidence: PMID 9694844
   MetaNetX MNXR103868

84. MAR01147, EC 1.1.1.184
   5-oxo-6-trans-LTB4 + H+ + NADPH ⇌ 6-trans-LTB4 + NADP+  (mitochondria)
   Genes: DHRS4 or CBR1 or CBR3
   Evidence: PMID 9694844
   MetaNetX MNXR103869

85. MAR01148, EC 1.1.1.184
   5-oxo-6-trans-LTB4 + H+ + NADPH ⇌ 6-trans-LTB4 + NADP+  (peroxisome)
   Genes: DHRS4 or CBR1 or CBR3
   Evidence: PMID 9694844
   MetaNetX MNXR103869

86. MAR01149
   5-oxo-6-trans-LTB4 + H+ + NADPH ⇌ 6,7-dihydro-5-oxo-LTB4 + NADP+  (cytosol)
   Genes: CYP3A43 or CYP2D6 or CYP3A5 or CYP2C18 or CYP2E1 or CYP2J2 or CYP19A1 or CYP1B1 or CYP2C9 or CYP2C8 or CYP1A1 or CYP1A2 or CYP4B1 or CYP2U1 or CYP3A4 or CYP3A7 or CYP2S1 or CYP4F11 or CYP4Z1 or CYP4F12 or CYP4X1 or CYP4F8 or CYP2B6 or CYP2F1 or CYP2A13 or CYP2A7 or CYP2A6
   MetaNetX MNXR103870

87. MAR01153, EC 1.14.14.1
   6,7-dihydro-5-oxo-LTB4 + H+ + NADPH ⇌ 6,7-dihydro-LTB4 + NADP+  (cytosol)
   Genes: CYP3A43 or CYP2D6 or CYP3A5 or CYP2C18 or CYP2E1 or CYP2J2 or CYP19A1 or CYP1B1 or CYP2C9 or CYP2C8 or CYP1A1 or CYP1A2 or CYP4B1 or CYP2U1 or CYP3A4 or CYP3A7 or CYP2C19 or CYP2S1 or CYP4F11 or CYP4Z1 or CYP4F12 or CYP4X1 or CYP4F8 or CYP2B6 or CYP2F1 or CYP2A13 or CYP2A7 or CYP2A6
   Evidence: PMID 9694844
   MetaNetX MNXR103871